A KEGG organism pathway
Organism: Roseivivax sp. THAF197b (Prokaryotes > Bacteria > Alphaproteobacteria > Roseivivax) (part 1 of 3)
The steps and any description are KEGG's general ones. This genome's genes are matched to them by orthology.

[Reaction sequence 1]
(1) Acetyl-CoA <=> Acetoacetyl-CoA. 2 Acetyl-CoA <=> CoA + Acetoacetyl-CoA (R00238, EC 2.3.1.16, 2.3.1.9). Catalysed by acetyl-CoA C-acetyltransferase: thlA (FIV09_02745), fadA1 (FIV09_02790), fadA2 (FIV09_13620), phbA (FIV09_15550), bktB (FIV09_17455), FIV09_18830.
(2) Acetoacetyl-CoA <=> (R)-3-Hydroxybutanoyl-CoA. (R)-3-Hydroxybutanoyl-CoA + NADP+ <=> Acetoacetyl-CoA + NADPH + H+ (R01977, EC 1.1.1.36). Catalysed by acetoacetyl-CoA reductase: phbB (FIV09_15560).
(3) (R)-3-Hydroxybutanoyl-CoA <=> Crotonoyl-CoA. (R)-3-Hydroxybutanoyl-CoA <=> Crotonoyl-CoA + H2O (R03027, EC 4.2.1.55). Catalysed by 3-hydroxybutyryl-CoA dehydratase: phaJ (FIV09_16660).
(4) Crotonoyl-CoA <=> (2S)-Ethylmalonyl-CoA. (2S)-Ethylmalonyl-CoA + NADP+ <=> Crotonoyl-CoA + CO2 + NADPH + H+ (R09291, EC 1.3.1.85). Catalysed by crotonyl-CoA carboxylase/reductase: ccrA2 (FIV09_01485).
(5) (2S)-Ethylmalonyl-CoA <=> (2R)-Ethylmalonyl-CoA (R09979, EC 5.1.99.1). Catalysed by methylmalonyl-CoA/ethylmalonyl-CoA epimerase: FIV09_00565.
(6) (2R)-Ethylmalonyl-CoA <=> (2S)-Methylsuccinyl-CoA (R09292, EC 5.4.99.63). Catalysed by ethylmalonyl-CoA mutase: scpA1 (FIV09_01475).
(7) (2S)-Methylsuccinyl-CoA <=> 2-Methylfumaryl-CoA. (2S)-Methylsuccinyl-CoA + Electron-transferring flavoprotein <=> 2-Methylfumaryl-CoA + Reduced electron-transferring flavoprotein (R09293, EC 1.3.8.12). Catalysed by (2S)-methylsuccinyl-CoA dehydrogenase: mmgC3 (FIV09_15425).
(8) 2-Methylfumaryl-CoA <=> L-erythro-3-Methylmalyl-CoA. L-erythro-3-Methylmalyl-CoA <=> 2-Methylfumaryl-CoA + H2O (R05076, EC 4.2.1.148). Catalysed by 2-methylfumaryl-CoA hydratase: FIV09_01395.
(9) L-erythro-3-Methylmalyl-CoA <=> Propanoyl-CoA + Glyoxylate. Propanoyl-CoA + Glyoxylate <=> L-erythro-3-Methylmalyl-CoA (R00934, EC 4.1.3.24). Catalysed by malyl-CoA/(S)-citramalyl-CoA lyase: mcl2 (FIV09_13785).
(10) Glyoxylate <=> L-Malyl-CoA. L-Malyl-CoA <=> Acetyl-CoA + Glyoxylate (R00473, EC 4.1.3.24). Catalysed by malyl-CoA/(S)-citramalyl-CoA lyase: mcl2.
(11) L-Malyl-CoA <=> (S)-Malate. L-Malyl-CoA + H2O <=> (S)-Malate + CoA (R10612, EC 3.1.2.30). Catalysed by (3S)-malyl-CoA thioesterase: mcl1 (FIV09_01380).
(12) From the product of step 9: Propanoyl-CoA <=> (S)-Methylmalonyl-CoA. ATP + Propanoyl-CoA + HCO3- <=> ADP + Orthophosphate + (S)-Methylmalonyl-CoA (R01859, EC 6.4.1.3). Catalysed by propionyl-CoA carboxylase alpha subunit: accA2 (FIV09_11370); propionyl-CoA carboxylase beta subunit: accD2 (FIV09_11395).
(13) (S)-Methylmalonyl-CoA <=> (R)-Methylmalonyl-CoA. (R)-Methylmalonyl-CoA <=> (S)-Methylmalonyl-CoA (R02765, EC 5.1.99.1). Catalysed by methylmalonyl-CoA/ethylmalonyl-CoA epimerase: FIV09_00565.
(14) (R)-Methylmalonyl-CoA <=> Succinyl-CoA (R00833, EC 5.4.99.2). Catalysed by methylmalonyl-CoA mutase: scpA3 (FIV09_11355).

[Reaction sequence 2]
(1) Benzoate <=> (1R,6S)-1,6-Dihydroxycyclohexa-2,4-diene-1-carboxylate. Benzoate + NADH + H+ + Oxygen <=> (1R,6S)-1,6-Dihydroxycyclohexa-2,4-diene-1-carboxylate + NAD+ (R05621, EC 1.14.12.10). Catalysed by benzoate/toluate 1,2-dioxygenase subunit alpha: cbdA (FIV09_19515); benzoate/toluate 1,2-dioxygenase subunit beta: cbdB (FIV09_19520); benzoate/toluate 1,2-dioxygenase reductase component: benC (FIV09_19525).
(2) (1R,6S)-1,6-Dihydroxycyclohexa-2,4-diene-1-carboxylate <=> Catechol. (1R,6S)-1,6-Dihydroxycyclohexa-2,4-diene-1-carboxylate + NAD+ <=> Catechol + NADH + CO2 + H+ (R00813, EC 1.3.1.25). Catalysed by dihydroxycyclohexadiene carboxylate dehydrogenase: ycdF3 (FIV09_19530).
(3) New starting compound: Toluate <=> cis-1,2-Dihydroxy-4-methylcyclohexa-3,5-diene-1-carboxylate. Toluate + Oxygen + NADH + H+ <=> cis-1,2-Dihydroxy-4-methylcyclohexa-3,5-diene-1-carboxylate + NAD+ (R05290, EC 1.14.12.-). Catalysed by benzoate/toluate 1,2-dioxygenase subunit alpha: cbdA; benzoate/toluate 1,2-dioxygenase subunit beta: cbdB; benzoate/toluate 1,2-dioxygenase reductase component: benC.
(4) cis-1,2-Dihydroxy-4-methylcyclohexa-3,5-diene-1-carboxylate <=> 4-Methylcatechol. cis-1,2-Dihydroxy-4-methylcyclohexa-3,5-diene-1-carboxylate + NAD+ <=> 4-Methylcatechol + CO2 + NADH + H+ (R05292, EC 1.3.1.67). Catalysed by dihydroxycyclohexadiene carboxylate dehydrogenase: ycdF3.
(5) New starting compound: o-Toluate <=> 1,2-Dihydroxy-6-methylcyclohexa-3,5-dienecarboxylate. o-Toluate + Oxygen + NADH + H+ <=> 1,2-Dihydroxy-6-methylcyclohexa-3,5-dienecarboxylate + NAD+ (R05428, EC 1.14.12.-). Catalysed by benzoate/toluate 1,2-dioxygenase subunit alpha: cbdA; benzoate/toluate 1,2-dioxygenase subunit beta: cbdB; benzoate/toluate 1,2-dioxygenase reductase component: benC.
(6) 1,2-Dihydroxy-6-methylcyclohexa-3,5-dienecarboxylate <=> 2,3-Dihydroxytoluene. 1,2-Dihydroxy-6-methylcyclohexa-3,5-dienecarboxylate + NAD+ <=> 2,3-Dihydroxytoluene + NADH + CO2 + H+ (R05314, EC 1.3.1.68). Catalysed by dihydroxycyclohexadiene carboxylate dehydrogenase: ycdF3.
(7) New starting compound: m-Methylbenzoate <=> 1,6-Dihydroxy-5-methylcyclohexa-2,4-dienecarboxylate. m-Methylbenzoate + NADH + Oxygen + H+ <=> 1,6-Dihydroxy-5-methylcyclohexa-2,4-dienecarboxylate + NAD+ (R05665, EC 1.14.12.-). Catalysed by benzoate/toluate 1,2-dioxygenase subunit alpha: cbdA; benzoate/toluate 1,2-dioxygenase subunit beta: cbdB; benzoate/toluate 1,2-dioxygenase reductase component: benC.
(8) 1,6-Dihydroxy-5-methylcyclohexa-2,4-dienecarboxylate <=> 2,3-Dihydroxytoluene. 1,6-Dihydroxy-5-methylcyclohexa-2,4-dienecarboxylate + NAD+ <=> 2,3-Dihydroxytoluene + CO2 + NADH + H+ (R05309, EC 1.3.1.-). Catalysed by dihydroxycyclohexadiene carboxylate dehydrogenase: ycdF3.

[Reaction sequence 3]
(1) L-Aspartate <=> 4-Phospho-L-aspartate. ATP + L-Aspartate <=> ADP + 4-Phospho-L-aspartate (R00480, EC 2.7.2.4). Catalysed by aspartate kinase: lysC (FIV09_05925), thrA (FIV09_15475).
(2) 4-Phospho-L-aspartate <=> L-Aspartate 4-semialdehyde. L-Aspartate 4-semialdehyde + Orthophosphate + NADP+ <=> 4-Phospho-L-aspartate + NADPH + H+ (R02291, EC 1.2.1.11). Catalysed by aspartate-semialdehyde dehydrogenase: asd2 (FIV09_00690).
(3) L-Aspartate 4-semialdehyde <=> L-2,4-Diaminobutanoate. L-Glutamate + L-Aspartate 4-semialdehyde <=> 2-Oxoglutarate + L-2,4-Diaminobutanoate (R06977, EC 2.6.1.76). Catalysed by diaminobutyrate-2-oxoglutarate transaminase: ectB (FIV09_15465); L-2,4-diaminobutyrate transaminase: tpa3 (FIV09_17800).
(4) L-2,4-Diaminobutanoate <=> N(gamma)-Acetyldiaminobutyrate. L-2,4-Diaminobutanoate + Acetyl-CoA <=> N(gamma)-Acetyldiaminobutyrate + CoA (R06978, EC 2.3.1.178). Catalysed by L-2,4-diaminobutyric acid acetyltransferase: ectA (FIV09_15460).
(5) N(gamma)-Acetyldiaminobutyrate <=> Ectoine. N(gamma)-Acetyldiaminobutyrate <=> H2O + Ectoine (R06979, EC 4.2.1.108). Catalysed by L-ectoine synthase: ectC (FIV09_15470).

[Reaction sequence 4]
(1) D-Fructose 6-phosphate + D-Glyceraldehyde 3-phosphate <=> D-Erythrose 4-phosphate + D-Xylulose 5-phosphate (R01067, EC 2.2.1.1). Catalysed by transketolase: tktA (FIV09_09950).
(2) D-Erythrose 4-phosphate + D-Fructose 6-phosphate <=> Sedoheptulose 7-phosphate + D-Glyceraldehyde 3-phosphate. Sedoheptulose 7-phosphate + D-Glyceraldehyde 3-phosphate <=> D-Erythrose 4-phosphate + D-Fructose 6-phosphate (R08575, EC 2.2.1.2). Catalysed by transaldolase: tal (FIV09_14605).
(3) Sedoheptulose 7-phosphate + D-Glyceraldehyde 3-phosphate <=> D-Ribose 5-phosphate + D-Xylulose 5-phosphate (R01641, EC 2.2.1.1). Catalysed by transketolase: tktA.
(4) D-Xylulose 5-phosphate <=> D-Ribulose 5-phosphate. D-Ribulose 5-phosphate <=> D-Xylulose 5-phosphate (R01529, EC 5.1.3.1). Catalysed by ribulose-phosphate 3-epimerase: rpe (FIV09_02755).
(5) D-Ribulose 5-phosphate <=> D-Ribose 5-phosphate. D-Ribose 5-phosphate <=> D-Ribulose 5-phosphate (R01056, EC 5.3.1.6). Catalysed by ribose 5-phosphate isomerase A: rpiA (FIV09_04335).

[Reaction sequence 5]
(1) beta-D-Glucose 6-phosphate <=> D-Glucono-1,5-lactone 6-phosphate. beta-D-Glucose 6-phosphate + NADP+ <=> D-Glucono-1,5-lactone 6-phosphate + NADPH + H+ (R02736, EC 1.1.1.363, 1.1.1.49). Catalysed by glucose-6-phosphate 1-dehydrogenase: zwf (FIV09_06535).
(2) D-Glucono-1,5-lactone 6-phosphate <=> 6-Phospho-D-gluconate. D-Glucono-1,5-lactone 6-phosphate + H2O <=> 6-Phospho-D-gluconate (R02035, EC 3.1.1.31). Catalysed by 6-phosphogluconolactonase: pgl (FIV09_06540).
(3) 6-Phospho-D-gluconate <=> 2-Dehydro-3-deoxy-6-phospho-D-gluconate. 6-Phospho-D-gluconate <=> 2-Dehydro-3-deoxy-6-phospho-D-gluconate + H2O (R02036, EC 4.2.1.12). Catalysed by phosphogluconate dehydratase: edd (FIV09_07510).
(4) 2-Dehydro-3-deoxy-6-phospho-D-gluconate <=> D-Glyceraldehyde 3-phosphate + Pyruvate (R05605, EC 4.1.2.14). Catalysed by 2-dehydro-3-deoxyphosphogluconate aldolase / (4S)-4-hydroxy-2-oxoglutarate aldolase: eda (FIV09_07505).

[Reaction sequence 6]
(1) Phthalate <=> cis-4,5-Dihydroxycyclohexa-1(6),2-diene-1,2-dicarboxylate. Phthalate + Oxygen + NADH + H+ <=> cis-4,5-Dihydroxycyclohexa-1(6),2-diene-1,2-dicarboxylate + NAD+ (R03630, EC 1.14.12.7). Catalysed by phthalate 4,5-dioxygenase: pht5 (FIV09_12260); phthalate 4,5-dioxygenase reductase component: pht2 (FIV09_12210).
(2) cis-4,5-Dihydroxycyclohexa-1(6),2-diene-1,2-dicarboxylate <=> 4,5-Dihydroxyphthalate. cis-4,5-Dihydroxycyclohexa-1(6),2-diene-1,2-dicarboxylate + NAD+ <=> 4,5-Dihydroxyphthalate + NADH + H+ (R05275, EC 1.3.1.64). Catalysed by phthalate 4,5-cis-dihydrodiol dehydrogenase: pht3 (FIV09_12215).
(3) 4,5-Dihydroxyphthalate <=> 3,4-Dihydroxybenzoate. 4,5-Dihydroxyphthalate <=> 3,4-Dihydroxybenzoate + CO2 (R01635, EC 4.1.1.55). Catalysed by 4,5-dihydroxyphthalate decarboxylase: pht1 (FIV09_09515), pht4 (FIV09_12220).

[Reaction sequence 7]
(1) (S)-Malate <=> Pyruvate + CO2. (S)-Malate + NADP+ <=> Pyruvate + CO2 + NADPH + H+ (R00216, EC 1.1.1.40). Catalysed by malate dehydrogenase (oxaloacetate-decarboxylating)(NADP+): maeB (FIV09_03075), tme (FIV09_17895).
(2) Pyruvate <=> Phosphoenolpyruvate. ATP + Pyruvate + Orthophosphate <=> AMP + Phosphoenolpyruvate + Diphosphate (R00206, EC 2.7.9.1). Catalysed by pyruvate, orthophosphate dikinase: ppdK (FIV09_10640).

[Reaction sequence 8 (genes listed for only part of it)]
(1) Acetyl-CoA <=> Malonyl-CoA. ATP + Acetyl-CoA + HCO3- <=> ADP + Orthophosphate + Malonyl-CoA (R00742, EC 6.4.1.2). Catalysed by acetyl-CoA carboxylase, biotin carboxylase subunit: accC (FIV09_13345); acetyl-CoA carboxylase carboxyl transferase subunit alpha: accA3 (FIV09_16290); acetyl-CoA carboxylase carboxyl transferase subunit beta: accD1 (FIV09_01295); acetyl-CoA carboxylase biotin carboxyl carrier protein: accB (FIV09_13340).
(2) Malonyl-CoA <=> 3-Oxopropanoate. Reaction R00740. No gene is listed for this step.
(3) 3-Oxopropanoate <=> 3-Hydroxypropanoate. Reaction R09289. No gene is listed for this step.
(4) 3-Hydroxypropanoate <=> 3-Hydroxypropionyl-CoA. Reaction R09286. No gene is listed for this step.
(5) 3-Hydroxypropionyl-CoA <=> Propenoyl-CoA. 3-Hydroxypropionyl-CoA <=> Propenoyl-CoA + H2O (R03045, EC 4.2.1.17). Catalysed by 3-hydroxyacyl-CoA dehydrogenase / enoyl-CoA hydratase / 3-hydroxybutyryl-CoA epimerase: fadJ2 (FIV09_13625).
(6) Propenoyl-CoA <=> Propanoyl-CoA. Propanoyl-CoA + NADP+ <=> Propenoyl-CoA + NADPH + H+ (R00919, EC 1.3.1.-). Catalysed by acrylyl-CoA reductase (NADPH): acuI (FIV09_06230).
(7) Propanoyl-CoA <=> (S)-Methylmalonyl-CoA. Reaction R01859 (accA2, accD2), as in step 12 of reaction sequence 1.
(8) (S)-Methylmalonyl-CoA <=> (R)-Methylmalonyl-CoA. Reaction R02765 (FIV09_00565), as in step 13 of reaction sequence 1.
(9) (R)-Methylmalonyl-CoA <=> Succinyl-CoA. Reaction R00833 (scpA3), as in step 14 of reaction sequence 1.
(10) Succinyl-CoA <=> Succinate. Reaction R00406. No gene is listed for this step.
(11) Succinate <=> Fumarate. Quinone + Succinate <=> Hydroquinone + Fumarate (R02164, EC 1.3.5.1). Catalysed by succinate dehydrogenase flavoprotein subunit: sdhA (FIV09_01415); succinate dehydrogenase iron-sulfur subunit: sdhB (FIV09_01445); succinate dehydrogenase cytochrome b subunit: sdhC (FIV09_01405); succinate dehydrogenase membrane anchor subunit: FIV09_01410.
(12) Fumarate <=> (S)-Malate. (S)-Malate <=> Fumarate + H2O (R01082, EC 4.2.1.2). Catalysed by fumarate hydratase, class I: fumB (FIV09_11965); fumarate hydratase, class II: fumC (FIV09_06210).
(13) (S)-Malate <=> L-Malyl-CoA. Reaction R00406. No gene is listed for this step.
(14) L-Malyl-CoA <=> Acetyl-CoA + Glyoxylate. Reaction R00473 (mcl2), as in step 10 of reaction sequence 1.
(15) From the product of step 6: Propanoyl-CoA <=> L-erythro-3-Methylmalyl-CoA. Reaction R00934 (mcl2), as in step 9 of reaction sequence 1.
(16) L-erythro-3-Methylmalyl-CoA <=> 2-Methylfumaryl-CoA. Reaction R05076 (FIV09_01395), as in step 8 of reaction sequence 1.
(17) 2-Methylfumaryl-CoA <=> 3-Methylfumaryl-CoA (R09283, EC 5.4.1.3). Catalysed by 2-methylfumaryl-CoA isomerase: frc2 (FIV09_02235).
(18) 3-Methylfumaryl-CoA <=> (3S)-Citramalyl-CoA. 3-Methylfumaryl-CoA + H2O <=> (3S)-Citramalyl-CoA (R09282, EC 4.2.1.153). Catalysed by 3-methylfumaryl-CoA hydratase: FIV09_02230, FIV09_12810.
(19) (3S)-Citramalyl-CoA <=> Acetyl-CoA + Pyruvate (R00237, EC 4.1.3.25). Catalysed by malyl-CoA/(S)-citramalyl-CoA lyase: mcl2.

[Reaction sequence 9 (genes listed for only part of it)]
(1) CO2 + D-Ribulose 1,5-bisphosphate <=> 3-Phospho-D-glycerate. Reaction R00024. No gene is listed for this step.
(2) 3-Phospho-D-glycerate <=> 3-Phospho-D-glyceroyl phosphate. ATP + 3-Phospho-D-glycerate <=> ADP + 3-Phospho-D-glyceroyl phosphate (R01512, EC 2.7.2.3). Catalysed by phosphoglycerate kinase: pgk (FIV09_04800).
(3) 3-Phospho-D-glyceroyl phosphate <=> D-Glyceraldehyde 3-phosphate. D-Glyceraldehyde 3-phosphate + Orthophosphate + NAD+ <=> 3-Phospho-D-glyceroyl phosphate + NADH + H+ (R01061, EC 1.2.1.12). Catalysed by glyceraldehyde 3-phosphate dehydrogenase (phosphorylating): gap2 (FIV09_04055), gap3 (FIV09_09970), gapA (FIV09_09980).
(4) D-Glyceraldehyde 3-phosphate <=> Glycerone phosphate (R01015, EC 5.3.1.1). Catalysed by triosephosphate isomerase (TIM): tpiA (FIV09_05240).
(5) D-Glyceraldehyde 3-phosphate + Glycerone phosphate <=> D-Fructose 1,6-bisphosphate. D-Fructose 1,6-bisphosphate <=> Glycerone phosphate + D-Glyceraldehyde 3-phosphate (R01068, EC 4.1.2.13). Catalysed by fructose-bisphosphate aldolase, class I: fda (FIV09_11455).
(6) D-Fructose 1,6-bisphosphate <=> D-Fructose 6-phosphate. D-Fructose 1,6-bisphosphate + H2O <=> D-Fructose 6-phosphate + Orthophosphate (R00762, EC 3.1.3.11). Catalysed by fructose-1,6-bisphosphatase II / sedoheptulose-1,7-bisphosphatase: glpX (FIV09_07375).
(7) D-Fructose 6-phosphate + D-Glyceraldehyde 3-phosphate <=> D-Erythrose 4-phosphate + D-Xylulose 5-phosphate. Reaction R01067 (tktA), as in step 1 of reaction sequence 4.
(8) D-Erythrose 4-phosphate + Glycerone phosphate <=> Sedoheptulose 1,7-bisphosphate. Sedoheptulose 1,7-bisphosphate <=> Glycerone phosphate + D-Erythrose 4-phosphate (R01829, EC 4.1.2.13). Catalysed by fructose-bisphosphate aldolase, class I: fda.
(9) From the product of step 7: D-Erythrose 4-phosphate + D-Fructose 6-phosphate <=> Sedoheptulose 7-phosphate + D-Glyceraldehyde 3-phosphate. Reaction R08575 (tal), as in step 2 of reaction sequence 4.
(10) From the product of step 8: Sedoheptulose 1,7-bisphosphate <=> Sedoheptulose 7-phosphate. Sedoheptulose 1,7-bisphosphate + H2O <=> Sedoheptulose 7-phosphate + Orthophosphate (R01845, EC 3.1.3.11, 3.1.3.37). Catalysed by fructose-1,6-bisphosphatase II / sedoheptulose-1,7-bisphosphatase: glpX.
(11) Sedoheptulose 7-phosphate + D-Glyceraldehyde 3-phosphate <=> D-Ribose 5-phosphate + D-Xylulose 5-phosphate. Reaction R01641 (tktA), as in step 3 of reaction sequence 4.
(12) D-Ribose 5-phosphate <=> D-Ribulose 5-phosphate. Reaction R01056 (rpiA), as in step 5 of reaction sequence 4.
(13) From the product of step 11: D-Xylulose 5-phosphate <=> D-Ribulose 5-phosphate. Reaction R01529 (rpe), as in step 4 of reaction sequence 4.
(14) D-Ribulose 5-phosphate <=> D-Ribulose 1,5-bisphosphate. Reaction R01523. No gene is listed for this step.

[Reaction sequence 10 (genes listed for only part of it)]
(1) Oxaloacetate + Acetyl-CoA <=> Citrate. Citrate + CoA <=> Acetyl-CoA + H2O + Oxaloacetate (R00351, EC 2.3.3.1). Catalysed by citrate synthase: gltA1 (FIV09_06590).
(2) Citrate <=> cis-Aconitate. Citrate <=> cis-Aconitate + H2O (R01325, EC 4.2.1.3). Catalysed by aconitate hydratase: acnA (FIV09_07800).
(3) cis-Aconitate <=> Isocitrate. Isocitrate <=> cis-Aconitate + H2O (R01900, EC 4.2.1.3). Catalysed by aconitate hydratase: acnA.
(4) Isocitrate <=> Oxalosuccinate. Isocitrate + NADP+ <=> Oxalosuccinate + NADPH + H+ (R01899, EC 1.1.1.42). Catalysed by isocitrate dehydrogenase: icd (FIV09_19360).
(5) Oxalosuccinate <=> 2-Oxoglutarate. Oxalosuccinate <=> 2-Oxoglutarate + CO2 (R00268, EC 1.1.1.42). Catalysed by isocitrate dehydrogenase: icd.
(6) 2-Oxoglutarate <=> L-Glutamate. L-Glutamate + NADP+ + H2O <=> 2-Oxoglutarate + Ammonia + NADPH + H+ (R00248, EC 1.4.1.13, 1.4.1.3). Catalysed by glutamate dehydrogenase (NAD(P)+): gdhA (FIV09_13540); glutamate synthase (NADPH) large chain: gltB (FIV09_16085); glutamate synthase (NADPH) small chain: gltD (FIV09_16090).
(7) L-Glutamate <=> L-threo-3-Methylaspartate. Reaction R00262. No gene is listed for this step.
(8) L-threo-3-Methylaspartate <=> Mesaconate. Reaction R03696. No gene is listed for this step.
(9) Mesaconate <=> 2-Methylfumaryl-CoA. Reaction R10904. No gene is listed for this step.
(10) 2-Methylfumaryl-CoA <=> L-erythro-3-Methylmalyl-CoA. Reaction R05076 (FIV09_01395), as in step 8 of reaction sequence 1.
(11) L-erythro-3-Methylmalyl-CoA <=> Glyoxylate. Reaction R00934 (mcl2), as in step 9 of reaction sequence 1.
(12) Glyoxylate + Acetyl-CoA <=> L-Malyl-CoA. Reaction R00473 (mcl2), as in step 10 of reaction sequence 1.
(13) L-Malyl-CoA <=> (S)-Malate. Reaction R10612 (mcl1), as in step 11 of reaction sequence 1.
(14) (S)-Malate <=> Oxaloacetate. (S)-Malate + NAD+ <=> Oxaloacetate + NADH + H+ (R00342, EC 1.1.1.37). Catalysed by malate dehydrogenase: mdh1 (FIV09_01365).

[Reaction sequence 11 (genes listed for only part of it)]
(1) beta-D-Glucose 6-phosphate <=> D-Glucono-1,5-lactone 6-phosphate. Reaction R02736 (zwf), as in step 1 of reaction sequence 5. Alternatively: beta-D-Glucose 6-phosphate + NAD+ <=> D-Glucono-1,5-lactone 6-phosphate + NADH + H+ (R10907, EC 1.1.1.363). Catalysed by glucose-6-phosphate 1-dehydrogenase: zwf.
(2) D-Glucono-1,5-lactone 6-phosphate <=> 6-Phospho-D-gluconate. Reaction R02035 (pgl), as in step 2 of reaction sequence 5.
(3) 6-Phospho-D-gluconate <=> D-Ribulose 5-phosphate. Reaction R01528 or R10221. No gene is listed for this step.
(4) D-Ribulose 5-phosphate <=> D-Xylulose 5-phosphate. Reaction R01529 (rpe), as in step 4 of reaction sequence 4.
(5) From the product of step 3: D-Ribulose 5-phosphate <=> D-Ribose 5-phosphate. Reaction R01056 (rpiA), as in step 5 of reaction sequence 4.
(6) D-Ribose 5-phosphate + D-Xylulose 5-phosphate <=> Sedoheptulose 7-phosphate + D-Glyceraldehyde 3-phosphate. Reaction R01641 (tktA), as in step 3 of reaction sequence 4.
(7) Sedoheptulose 7-phosphate + D-Glyceraldehyde 3-phosphate <=> D-Erythrose 4-phosphate + D-Fructose 6-phosphate. Reaction R08575 (tal), as in step 2 of reaction sequence 4.
(8) D-Erythrose 4-phosphate + D-Xylulose 5-phosphate <=> D-Fructose 6-phosphate + D-Glyceraldehyde 3-phosphate. Reaction R01067 (tktA), as in step 1 of reaction sequence 4.
(9) D-Fructose 6-phosphate <=> alpha-D-Glucose 6-phosphate. alpha-D-Glucose 6-phosphate <=> D-Fructose 6-phosphate (R13199, EC 5.3.1.9). Catalysed by glucose-6-phosphate isomerase: pgi (FIV09_06545).
(10) alpha-D-Glucose 6-phosphate <=> beta-D-Glucose 6-phosphate (R02739, EC 5.3.1.9). Catalysed by glucose-6-phosphate isomerase: pgi.

[Reaction sequence 12 (genes listed for only part of it)]
(1) Acetyl-CoA <=> Pyruvate. Reaction R01196 or R10866. No gene is listed for this step.
(2) Pyruvate <=> Phosphoenolpyruvate. Reaction R00206 (ppdK), as in step 2 of reaction sequence 7.
(3) Phosphoenolpyruvate <=> Oxaloacetate. Reaction R00345. No gene is listed for this step.
- Alternative to steps 2-3: Pyruvate <=> Oxaloacetate. ATP + Pyruvate + HCO3- <=> ADP + Orthophosphate + Oxaloacetate (R00344, EC 6.4.1.1). Catalysed by pyruvate carboxylase: cfiB (FIV09_14670).
(4) Oxaloacetate <=> (S)-Malate. Reaction R00342 (mdh1), as in step 14 of reaction sequence 10.
(5) (S)-Malate <=> Fumarate. Reaction R01082 (fumB, fumC), as in step 12 of reaction sequence 8.
(6) Fumarate <=> Succinate. Reaction R02164 (sdhA, sdhB, sdhC, FIV09_01410), as in step 11 of reaction sequence 8.
(7) Succinate <=> Succinyl-CoA. ATP + Succinate + CoA <=> ADP + Orthophosphate + Succinyl-CoA (R00405, EC 6.2.1.5). Catalysed by succinyl-CoA synthetase alpha subunit: sucD (FIV09_01340); succinyl-CoA synthetase beta subunit: sucC (FIV09_01350).
(8) Succinyl-CoA <=> 2-Oxoglutarate. Reaction R01197. No gene is listed for this step.
(9) 2-Oxoglutarate <=> Isocitrate. Isocitrate + NADP+ <=> 2-Oxoglutarate + CO2 + NADPH + H+ (R00267, EC 1.1.1.42). Catalysed by isocitrate dehydrogenase: icd.
(10) Isocitrate <=> cis-Aconitate. Reaction R01900 (acnA), as in step 3 of reaction sequence 10.
(11) cis-Aconitate <=> Citrate. Reaction R01325 (acnA), as in step 2 of reaction sequence 10.
(12) Citrate <=> (3S)-Citryl-CoA. Reaction R01322. No gene is listed for this step.
(13) (3S)-Citryl-CoA <=> Oxaloacetate + Acetyl-CoA. Reaction R00354. No gene is listed for this step.

[Reaction sequence 13]
(1) Phenylacetic acid <=> Phenylacetyl-CoA. ATP + Phenylacetic acid + CoA <=> AMP + Diphosphate + Phenylacetyl-CoA (R02539, EC 6.2.1.30). Catalysed by phenylacetate-CoA ligase: paaK (FIV09_11775).
(2) Phenylacetyl-CoA <=> 2-(1,2-Epoxy-1,2-dihydrophenyl)acetyl-CoA. Phenylacetyl-CoA + Oxygen + NADPH + H+ <=> 2-(1,2-Epoxy-1,2-dihydrophenyl)acetyl-CoA + H2O + NADP+ (R09838, EC 1.14.13.149). Catalysed by ring-1,2-phenylacetyl-CoA epoxidase subunit PaaA: paaA (FIV09_11810); ring-1,2-phenylacetyl-CoA epoxidase subunit PaaB: paaB (FIV09_11805); ring-1,2-phenylacetyl-CoA epoxidase subunit PaaC: paaC (FIV09_11800); ring-1,2-phenylacetyl-CoA epoxidase subunit PaaD: paaD (FIV09_11795); ring-1,2-phenylacetyl-CoA epoxidase subunit PaaE: paaE (FIV09_11790).
(3) 2-(1,2-Epoxy-1,2-dihydrophenyl)acetyl-CoA <=> 2-Oxepin-2(3H)-ylideneacetyl-CoA (R09837, EC 5.3.3.18). Catalysed by 2-(1,2-epoxy-1,2-dihydrophenyl)acetyl-CoA isomerase: paaF (FIV09_02810), paaG (FIV09_06580).
(4) 2-Oxepin-2(3H)-ylideneacetyl-CoA <=> 3-Oxo-5,6-dehydrosuberyl-CoA semialdehyde. 2-Oxepin-2(3H)-ylideneacetyl-CoA + H2O <=> 3-Oxo-5,6-dehydrosuberyl-CoA semialdehyde (R09836, EC 3.3.2.12). Catalysed by oxepin-CoA hydrolase / 3-oxo-5,6-dehydrosuberyl-CoA semialdehyde dehydrogenase: paaZ (FIV09_11785).
(5) 3-Oxo-5,6-dehydrosuberyl-CoA semialdehyde <=> 3-Oxo-5,6-dehydrosuberyl-CoA. 3-Oxo-5,6-dehydrosuberyl-CoA semialdehyde + NADP+ + H2O <=> 3-Oxo-5,6-dehydrosuberyl-CoA + NADPH + H+ (R09820, EC 1.2.1.91). Catalysed by oxepin-CoA hydrolase / 3-oxo-5,6-dehydrosuberyl-CoA semialdehyde dehydrogenase: paaZ.
(6) 3-Oxo-5,6-dehydrosuberyl-CoA <=> 5-Carboxy-2-pentenoyl-CoA. 3-Oxo-5,6-dehydrosuberyl-CoA + CoA <=> 5-Carboxy-2-pentenoyl-CoA + Acetyl-CoA (R09839, EC 2.3.1.223). Catalysed by 2-(1,2-epoxy-1,2-dihydrophenyl)acetyl-CoA isomerase: paaF, paaG.
(7) 5-Carboxy-2-pentenoyl-CoA <=> (3S)-3-Hydroxyadipyl-CoA. 5-Carboxy-2-pentenoyl-CoA + H2O <=> (3S)-3-Hydroxyadipyl-CoA (R06942, EC 4.2.1.17). Catalysed by 3-hydroxyacyl-CoA dehydrogenase / enoyl-CoA hydratase / 3-hydroxybutyryl-CoA epimerase: fadJ2.
(8) (3S)-3-Hydroxyadipyl-CoA <=> 3-Oxoadipyl-CoA. (3S)-3-Hydroxyadipyl-CoA + NAD+ <=> 3-Oxoadipyl-CoA + NADH + H+ (R06941, EC 1.1.1.157, 1.1.1.35). Catalysed by 3-hydroxybutyryl-CoA dehydrogenase: mmgB (FIV09_02165); 3-hydroxyacyl-CoA dehydrogenase / enoyl-CoA hydratase / 3-hydroxybutyryl-CoA epimerase: fadJ2.
(9) 3-Oxoadipyl-CoA <=> Succinyl-CoA. Succinyl-CoA + Acetyl-CoA <=> CoA + 3-Oxoadipyl-CoA (R00829, EC 2.3.1.16, 2.3.1.174). Catalysed by acetyl-CoA acyltransferase: fadA1; 3-oxoadipyl-CoA thiolase: pcaF (FIV09_19605).

[Reaction sequence 14]
(1) Glycine <=> L-Serine. 5,10-Methylenetetrahydrofolate + Glycine + H2O <=> Tetrahydrofolate + L-Serine (R00945, EC 2.1.2.1). Catalysed by glycine hydroxymethyltransferase: glyA1 (FIV09_03005).
(2) L-Serine <=> Hydroxypyruvate. L-Serine + Glyoxylate <=> Hydroxypyruvate + Glycine (R00588, EC 2.6.1.45). Catalysed by alanine-glyoxylate transaminase / serine-glyoxylate transaminase / serine-pyruvate transaminase: FIV09_07300, FIV09_12740.
(3) Hydroxypyruvate <=> D-Glycerate. D-Glycerate + NAD+ <=> Hydroxypyruvate + NADH + H+ (R01388, EC 1.1.1.26, 1.1.1.81). Catalysed by glyoxylate reductase: FIV09_02885; glyoxylate/hydroxypyruvate reductase: ghrA (FIV09_01540).

The pathway described above: Microbial metabolism in diverse environments - Roseivivax sp. THAF197b
KEGG pathway rot01120
Class: Pathway map
